Transport, periplasmatic in Acinetobacter baumannii MDR ZJ06 (part 2 of 2)
Subsystem of AGORA2 Acinetobacter baumannii MDR ZJ06, a genome-scale metabolic model of Acinetobacter baumannii MDR ZJ06, version 2.01. It holds 305 reactions.

reaction | equation | compartment | EC | gene rule | PMID
GLYPROtex: Glycylproline diffusion extracellular to periplasm | Glycylproline [extracellular space] ⇌ Glycylproline [periplasm] | several | - | - | -
GLYPROabcpp: Glycyl-L-proline transport via ABC system, periplasmatic | ATP [cytosol] + Glycylproline [periplasm] + H2O [cytosol] → ADP [cytosol] + Glycylproline [cytosol] + H+ [cytosol] + phosphate [cytosol] | several | - | - | -
GLYTYRtex: Glycyl-L-tyrosine diffusion extracellular to periplasm | Glycyl-L-tyrosine [extracellular space] ⇌ Glycyl-L-tyrosine [periplasm] | several | - | - | -
GLYTYRabcpp: Glycyl-L-tyrosine transport via ABC system, periplasmatic | ATP [cytosol] + Glycyl-L-tyrosine [periplasm] + H2O [cytosol] → ADP [cytosol] + Glycyl-L-tyrosine [cytosol] + H+ [cytosol] + phosphate [cytosol] | several | - | - | -
GLYtex: Glycine diffusion extracellular to periplasm | Glycine [extracellular space] ⇌ Glycine [periplasm] | several | - | - | -
GLYt2rpp: Glycine Reversible Transport via Proton Symport, periplasmatic | Glycine [periplasm] + H+ [periplasm] ⇌ Glycine [cytosol] + H+ [cytosol] | several | - | - | -
H2Otex: Water diffusion extracellular to periplasm | H2O [extracellular space] ⇌ H2O [periplasm] | several | - | - | -
H2Otpp: H2O Transport via Diffusion, periplasmatic | H2O [periplasm] ⇌ H2O [cytosol] | several | - | - | -
HC00319tex: Malonate diffusion extracellular to periplasm | Malonate [extracellular space] ⇌ Malonate [periplasm] | several | - | - | -
MALNtpp: Transport of malonate [extraorganism-cytosol](secondary symport), periplasmatic | Malonate [periplasm] + Sodium [periplasm] ⇌ Malonate [cytosol] + Sodium [cytosol] | several | - | - | -
HDCAtex: Hexadecanoate (n-C16:0) diffusion extracellular to periplasm | Hexadecanoate (n-C16:0) [extracellular space] ⇌ Hexadecanoate (n-C16:0) [periplasm] | several | - | - | -
HDCAt2pp: Hexadecanoate transport via proton symport, periplasmatic | H+ [periplasm] + Hexadecanoate (n-C16:0) [periplasm] → H+ [cytosol] + Hexadecanoate (n-C16:0) [cytosol] | several | - | - | -
HEXStex: hexanesulfonate diffusion extracellular to periplasm | hexanesulfonate [extracellular space] ⇌ hexanesulfonate [periplasm] | several | - | - | -
HEXSabcpp: hexanesulfonate transport via ABC system, periplasmatic | ATP [cytosol] + H2O [cytosol] + hexanesulfonate [periplasm] → ADP [cytosol] + H+ [cytosol] + hexanesulfonate [cytosol] + phosphate [cytosol] | several | - | - | -
HG2abcpp: Mercury (Hg+2) ABC transporter, periplasmatic | ATP [cytosol] + H2O [cytosol] + Hg2+ [cytosol] → ADP [cytosol] + H+ [cytosol] + Hg2+ [periplasm] + phosphate [cytosol] | several | - | - | -
HG2tex: Hg2+ diffusion extracellular to periplasm | Hg2+ [extracellular space] ⇌ Hg2+ [periplasm] | several | - | - | -
HIS_Ltex: L-histidine diffusion extracellular to periplasm | L-histidine [extracellular space] ⇌ L-histidine [periplasm] | several | - | - | -
HISCAT1pp: Transport of L-Histidine by Y+ Transporter, periplasmatic | L-histidine [cytosol] ⇌ L-histidine [periplasm] | several | - | - | -
HISabcpp: L-histidine transport via ABC system, periplasmatic | ATP [cytosol] + H2O [cytosol] + L-histidine [periplasm] → ADP [cytosol] + H+ [cytosol] + L-histidine [cytosol] + phosphate [cytosol] | several | 3.6.3.21 | - | -
HISt2pp: L histidine transport in via proton symport, periplasmatic | H+ [periplasm] + L-histidine [periplasm] → H+ [cytosol] + L-histidine [cytosol] | several | - | - | -
HXANtex: Hypoxanthine diffusion extracellular to periplasm | Hypoxanthine [extracellular space] ⇌ Hypoxanthine [periplasm] | several | - | - | -
HYXNtpp: Hypoxanthine Transport, periplasmatic | Hypoxanthine [periplasm] ⇌ Hypoxanthine [cytosol] | several | - | - | -
Htex: proton diffusion extracellular to periplasm | H+ [extracellular space] ⇌ H+ [periplasm] | several | - | - | -
ILE_Ltex: L-isoleucine diffusion extracellular to periplasm | L-isoleucine [extracellular space] ⇌ L-isoleucine [periplasm] | several | - | - | -
ILEt2rpp: L-isoleucine reversible transport via proton symport, periplasmatic | H+ [periplasm] + L-isoleucine [periplasm] ⇌ H+ [cytosol] + L-isoleucine [cytosol] | several | - | - | -
ISETACtex: Isethionic acid diffusion extracellular to periplasm | Isethionic acid [extracellular space] ⇌ Isethionic acid [periplasm] | several | - | - | -
ISETACabcpp: isethionate transport via ABC system, periplasmatic | ATP [cytosol] + H2O [cytosol] + Isethionic acid [periplasm] → ADP [cytosol] + H+ [cytosol] + Isethionic acid [cytosol] + phosphate [cytosol] | several | - | - | -
LAC_Dtex: D-lactate diffusion extracellular to periplasm | D-lactate [extracellular space] ⇌ D-lactate [periplasm] | several | - | - | -
D_LACt2pp: D-Lactate Transport via Proton Symport, periplasmatic | H+ [periplasm] + D-lactate [periplasm] ⇌ H+ [cytosol] + D-lactate [cytosol] | several | - | - | -
LAC_Ltex: L-lactate diffusion extracellular to periplasm | L-lactate [extracellular space] ⇌ L-lactate [periplasm] | several | - | - | -
L_LACt2rpp: L-Lactate Reversible Transport via Proton Symport, periplasmatic | H+ [periplasm] + L-lactate [periplasm] ⇌ H+ [cytosol] + L-lactate [cytosol] | several | - | - | -
LCYSTtex: L-cysteate(1-) diffusion extracellular to periplasm | L-cysteate(1-) [extracellular space] ⇌ L-cysteate(1-) [periplasm] | several | - | - | -
LCYSTabcpp: L-cysteate transport via ABC system, periplasmatic | L-cysteate(1-) [periplasm] + ATP [cytosol] + H2O [cytosol] → L-cysteate(1-) [cytosol] + ADP [cytosol] + H+ [cytosol] + phosphate [cytosol] | several | - | - | -
LEU_Ltex: L-leucine diffusion extracellular to periplasm | L-leucine [extracellular space] ⇌ L-leucine [periplasm] | several | - | - | -
LEUt2rpp: L-leucine reversible transport via proton symport, periplasmatic | H+ [periplasm] + L-leucine [periplasm] ⇌ H+ [cytosol] + L-leucine [cytosol] | several | - | - | -
LYS_Ltex: L-lysine diffusion extracellular to periplasm | L-lysine [extracellular space] ⇌ L-lysine [periplasm] | several | - | - | -
LYSt3pp: L-lysine transport out via proton antiport (cytoplasm to extracellular), periplasmatic | H+ [periplasm] + L-lysine [cytosol] → H+ [cytosol] + L-lysine [periplasm] | several | - | - | -
MALTtex: Maltose diffusion extracellular to periplasm | Maltose [extracellular space] ⇌ Maltose [periplasm] | several | - | - | -
MALTptspp: maltose transport via PEP:Pyr PTS, periplasmatic | Maltose [periplasm] + Phosphoenolpyruvate [cytosol] → Maltose 6-phosphate [cytosol] + Pyruvate [cytosol] | several | - | - | -
MAL_Ltex: (S)-malate(2-) diffusion extracellular to periplasm | L-malate [extracellular space] ⇌ L-malate [periplasm] | several | - | - | -
MALt2_2pp: Malate transport via proton symport (2 H), periplasmatic | 2 H+ [periplasm] + L-malate [periplasm] → 2 H+ [cytosol] + L-malate [cytosol] | several | - | - | -
MALt2rpp: L-malate reversible transport via proton symport, periplasmatic | H+ [periplasm] + L-malate [periplasm] ⇌ H+ [cytosol] + L-malate [cytosol] | several | - | - | -
MANtex: D-Mannose diffusion extracellular to periplasm | D-Mannose [extracellular space] ⇌ D-Mannose [periplasm] | several | - | - | -
MANptspp: D-mannose transport via PEP:Pyr PTS, periplasmatic | D-Mannose [periplasm] + Phosphoenolpyruvate [cytosol] → D-Mannose 6-phosphate [cytosol] + Pyruvate [cytosol] | several | - | - | -
MEOHtex: methanol diffusion extracellular to periplasm | methanol [extracellular space] ⇌ methanol [periplasm] | several | - | - | -
MEOHt2pp: Methanol Diffusion, periplasmatic | methanol [periplasm] ⇌ methanol [cytosol] | several | - | - | -
METALAtex: L-methionyl-L-alanine diffusion extracellular to periplasm | L-methionyl-L-alanine [extracellular space] ⇌ L-methionyl-L-alanine [periplasm] | several | - | - | -
METALAabcpp: L-methionyl-L-alanine transport via ABC system, periplasmatic | ATP [cytosol] + H2O [cytosol] + L-methionyl-L-alanine [periplasm] → ADP [cytosol] + H+ [cytosol] + L-methionyl-L-alanine [cytosol] + phosphate [cytosol] | several | - | - | -
METSOX_R_Ltex: L-methionine-R-sulfoxide diffusion extracellular to periplasm | L-methionine-R-sulfoxide [extracellular space] ⇌ L-methionine-R-sulfoxide [periplasm] | several | - | - | -
METSOX2abcpp: L-methionine R-oxide transport via ABC system, periplasmatic | ATP [cytosol] + H2O [cytosol] + L-methionine-R-sulfoxide [periplasm] → ADP [cytosol] + H+ [cytosol] + L-methionine-R-sulfoxide [cytosol] + phosphate [cytosol] | several | - | - | -
METSOX_S_Ltex: L-Methionine Sulfoxide diffusion extracellular to periplasm | L-Methionine Sulfoxide [extracellular space] ⇌ L-Methionine Sulfoxide [periplasm] | several | - | - | -
METSOX1abcpp: L-methionine S-oxide transport via ABC system, periplasmatic | ATP [cytosol] + H2O [cytosol] + L-Methionine Sulfoxide [periplasm] → ADP [cytosol] + H+ [cytosol] + L-Methionine Sulfoxide [cytosol] + phosphate [cytosol] | several | - | - | -
MET_Dtex: D-Methionine diffusion extracellular to periplasm | D-Methionine [extracellular space] ⇌ D-Methionine [periplasm] | several | - | - | -
METDabcpp: D-methionine transport via ABC system, periplasmatic | ATP [cytosol] + H2O [cytosol] + D-Methionine [periplasm] → ADP [cytosol] + H+ [cytosol] + D-Methionine [cytosol] + phosphate [cytosol] | several | - | - | -
MET_Ltex: L-methionine diffusion extracellular to periplasm | L-methionine [extracellular space] ⇌ L-methionine [periplasm] | several | - | - | -
METabcpp: L-methionine transport via ABC system, periplasmatic | ATP [cytosol] + H2O [cytosol] + L-methionine [periplasm] → ADP [cytosol] + H+ [cytosol] + L-methionine [cytosol] + phosphate [cytosol] | several | - | - | -
MG2tex: magnesium diffusion extracellular to periplasm | magnesium [extracellular space] ⇌ magnesium [periplasm] | several | - | - | -
MG2abcpp: magnesium transport via ABC system, periplasmatic | ATP [cytosol] + H2O [cytosol] + magnesium [periplasm] → ADP [cytosol] + H+ [cytosol] + magnesium [cytosol] + phosphate [cytosol] | several | - | - | -
MGt5pp: magnesium transport in/out via permease (no H+), periplasmatic | magnesium [cytosol] ⇌ magnesium [periplasm] | several | - | - | -
MK8tpp: Menaquinone Secretion/ Uptake (Menaquinone 8), periplasmatic | Menaquinone 8 [cytosol] ⇌ Menaquinone 8 [periplasm] | several | - | - | -
MQN8tex: Menaquinone 8 diffusion extracellular to periplasm | Menaquinone 8 [extracellular space] ⇌ Menaquinone 8 [periplasm] | several | - | - | -
MN2tex: Mn2+ diffusion extracellular to periplasm | Mn2+ [extracellular space] ⇌ Mn2+ [periplasm] | several | - | - | -
MNt2pp: manganese transport in via proton symport, periplasmatic | H+ [periplasm] + Mn2+ [periplasm] → H+ [cytosol] + Mn2+ [cytosol] | several | - | - | -
MNLtex: D-Mannitol diffusion extracellular to periplasm | D-Mannitol [extracellular space] ⇌ D-Mannitol [periplasm] | several | - | - | -
MNLptspp: mannitol transport via PEP:Pyr PTS, periplasmatic | D-Mannitol [periplasm] + Phosphoenolpyruvate [cytosol] → D-Mannitol 1-phosphate [cytosol] + Pyruvate [cytosol] | several | - | - | -
MOPStex: 3-(n-Morpholino)Propanesulfonic Acid diffusion extracellular to periplasm | 3-(n-Morpholino)Propanesulfonic Acid [extracellular space] ⇌ 3-(n-Morpholino)Propanesulfonic Acid [periplasm] | several | - | - | -
MOPSabcpp: MOPS transport via ABC system, periplasmatic | ATP [cytosol] + H2O [cytosol] + 3-(n-Morpholino)Propanesulfonic Acid [periplasm] → ADP [cytosol] + H+ [cytosol] + 3-(n-Morpholino)Propanesulfonic Acid [cytosol] + phosphate [cytosol] | several | - | - | -
MSO3tex: methanesulfonate diffusion extracellular to periplasm | methanesulfonate [extracellular space] ⇌ methanesulfonate [periplasm] | several | - | - | -
MSO3abcpp: methanesulfonate transport via ABC system (periplasm), periplasmatic | ATP [cytosol] + H2O [cytosol] + methanesulfonate [periplasm] → ADP [cytosol] + H+ [cytosol] + methanesulfonate [cytosol] + phosphate [cytosol] | several | - | - | -
NA1tex: Sodium diffusion extracellular to periplasm | Sodium [extracellular space] ⇌ Sodium [periplasm] | several | - | - | -
NACtex: Nicotinate diffusion extracellular to periplasm | Nicotinate [extracellular space] ⇌ Nicotinate [periplasm] | several | - | - | -
NACUPpp: Uptake of Nicotinic Acid , periplasmatic | Nicotinate [periplasm] → Nicotinate [cytosol] | several | - | - | -
NCHLPHNCLtex: Nitrosochloramphenicol diffusion extracellular to periplasm | Nitrosochloramphenicol [extracellular space] ⇌ Nitrosochloramphenicol [periplasm] | several | - | - | -
tNCAPpp: Nitrosochloramphenicol transport, reversible, hypothetical reaction, periplasmatic | Nitrosochloramphenicol [periplasm] ⇌ Nitrosochloramphenicol [cytosol] | several | - | - | -
NH4tbpp: Transport of Ammonium ion, periplasmatic | Ammonium [periplasm] ⇌ Ammonium [cytosol] | several | - | - | -
NH4tex: Ammonium diffusion extracellular to periplasm | Ammonium [extracellular space] ⇌ Ammonium [periplasm] | several | - | - | -
NO2tex: Nitrite diffusion extracellular to periplasm | Nitrite [extracellular space] ⇌ Nitrite [periplasm] | several | - | - | -
NO3tex: Nitrate diffusion extracellular to periplasm | Nitrate [extracellular space] ⇌ Nitrate [periplasm] | several | - | - | -
NO3abcpp: nitrate transport via ABC system, periplasmatic | ATP [cytosol] + H2O [cytosol] + Nitrate [periplasm] → ADP [cytosol] + H+ [cytosol] + Nitrate [cytosol] + phosphate [cytosol] | several | 3.6.3.26 | - | -
NO3t2pp: nitrate transport in via proton symport, periplasmatic | H+ [periplasm] + Nitrate [periplasm] → H+ [cytosol] + Nitrate [cytosol] | several | - | - | -
NZPtex: Nitrazepam, Benzalin, Neozepam diffusion extracellular to periplasm | Nitrazepam, Benzalin, Neozepam [extracellular space] ⇌ Nitrazepam, Benzalin, Neozepam [periplasm] | several | - | - | -
tNZPpp: Nitrazepam transport, reversible, hypothetical reaction, periplasmatic | Nitrazepam, Benzalin, Neozepam [periplasm] ⇌ Nitrazepam, Benzalin, Neozepam [cytosol] | several | - | - | -
O2t5ipp: O2 transport in via diffusion, periplasmatic | O2 [periplasm] → O2 [cytosol] | several | - | - | -
O2tex: O2 diffusion extracellular to periplasm | O2 [extracellular space] ⇌ O2 [periplasm] | several | - | - | -
OCDCAtex: octadecanoate (n-C18:0) diffusion extracellular to periplasm | octadecanoate (n-C18:0) [extracellular space] ⇌ octadecanoate (n-C18:0) [periplasm] | several | - | - | -
OCDCAt2pp: Octadecanoate transport via proton symport, periplasmatic | H+ [periplasm] + octadecanoate (n-C18:0) [periplasm] → H+ [cytosol] + octadecanoate (n-C18:0) [cytosol] | several | - | - | -
OXAtepp: Oxalate secretion by diffusion, periplasmatic | oxalate(2-) [cytosol] → oxalate(2-) [periplasm] | several | - | - | -
OXAtex: oxalate(2-) diffusion extracellular to periplasm | oxalate(2-) [extracellular space] ⇌ oxalate(2-) [periplasm] | several | - | - | -
PACtex: phenylacetate diffusion extracellular to periplasm | phenylacetate [extracellular space] ⇌ phenylacetate [periplasm] | several | - | - | -
PACt2rpp: phenylacetate transport in via proton symporter, periplasmatic | H+ [periplasm] + phenylacetate [periplasm] ⇌ H+ [cytosol] + phenylacetate [cytosol] | several | - | - | -
PBtex: Lead diffusion extracellular to periplasm | Lead [extracellular space] ⇌ Lead [periplasm] | several | - | - | -
PBtpp: Lead (Pb+2) ABC transporter, periplasmatic | ATP [cytosol] + H2O [cytosol] + Lead [cytosol] → ADP [cytosol] + H+ [cytosol] + Lead [periplasm] + phosphate [cytosol] | several | - | - | -
PHEMEtex: Protoheme diffusion extracellular to periplasm | Protoheme [extracellular space] ⇌ Protoheme [periplasm] | several | - | - | -
HEMEtipp: Heme transport via ABC system, periplasmatic | ATP [cytosol] + H2O [cytosol] + Protoheme [periplasm] → ADP [cytosol] + H+ [cytosol] + Protoheme [cytosol] + phosphate [cytosol] | several | - | - | -
PHE_Ltex: L-phenylalanine diffusion extracellular to periplasm | L-phenylalanine [extracellular space] ⇌ L-phenylalanine [periplasm] | several | - | - | -
PHEt2pp: L-phenylalanine transport via proton symport, periplasmatic | H+ [periplasm] + L-phenylalanine [periplasm] → H+ [cytosol] + L-phenylalanine [cytosol] | several | - | - | -
PHEtecpp: Transport of L-Phenylalanine  via Diffusion, periplasmatic | L-phenylalanine [periplasm] ⇌ L-phenylalanine [cytosol] | several | - | - | -
PHPYRtex: keto-phenylpyruvate diffusion extracellular to periplasm | keto-phenylpyruvate [extracellular space] ⇌ keto-phenylpyruvate [periplasm] | several | - | - | -
PHPYRt2rpp: Phenylpyruvate transport in via proton symport reversible, periplasmatic | H+ [periplasm] + keto-phenylpyruvate [periplasm] ⇌ H+ [cytosol] + keto-phenylpyruvate [cytosol] | several | - | - | -
PIMEtex: Pimelate diffusion extracellular to periplasm | Pimelate [extracellular space] ⇌ Pimelate [periplasm] | several | - | - | -
PIMEtrpp: pimelate transport via diffusion, reversible, periplasmatic | Pimelate [periplasm] ⇌ Pimelate [cytosol] | several | - | - | -
PIabcpp: phosphate transport via ABC system, periplasmatic | ATP [cytosol] + H2O [cytosol] + phosphate [periplasm] → ADP [cytosol] + H+ [cytosol] + 2 phosphate [cytosol] | several | - | - | -
PIt6bipp: PIt6b irreversible, periplasmatic | H+ [periplasm] + phosphate [periplasm] → H+ [cytosol] + phosphate [cytosol] | several | - | - | -
PIt7irpp: PIt7ir, periplasmatic | 3 Sodium [periplasm] + phosphate [periplasm] → 3 Sodium [cytosol] + phosphate [cytosol] | several | - | - | -
PItex: hydrogenphosphate diffusion extracellular to periplasm | phosphate [extracellular space] ⇌ phosphate [periplasm] | several | - | - | -
PNTO_Rtex: (R)-Pantothenate diffusion extracellular to periplasm | (R)-Pantothenate [extracellular space] ⇌ (R)-Pantothenate [periplasm] | several | - | - | -
PNTOt4pp: Pantothenate sodium symporter, periplasmatic | Sodium [periplasm] + (R)-Pantothenate [periplasm] → Sodium [cytosol] + (R)-Pantothenate [cytosol] | several | - | - | -
PPIt2epp: Diphosphate export via proton symport, periplasmatic | H+ [cytosol] + Diphosphate [cytosol] → H+ [periplasm] + Diphosphate [periplasm] | several | - | - | -
PPItex: Diphosphate diffusion extracellular to periplasm | Diphosphate [extracellular space] ⇌ Diphosphate [periplasm] | several | - | - | -
PRO_Ltex: L-proline diffusion extracellular to periplasm | L-proline [extracellular space] ⇌ L-proline [periplasm] | several | - | - | -
PROPAT4tepp: Transport of Proline via Pat4, periplasmatic | L-proline [periplasm] ⇌ L-proline [cytosol] | several | - | - | -
PROabcpp: L-proline transport via ABC system, periplasmatic | ATP [cytosol] + H2O [cytosol] + L-proline [periplasm] → ADP [cytosol] + H+ [cytosol] + phosphate [cytosol] + L-proline [cytosol] | several | - | - | -
PROt2pp: L proline transport in via proton symport, periplasmatic | H+ [periplasm] + L-proline [periplasm] → H+ [cytosol] + L-proline [cytosol] | several | - | - | -
PROt4pp: Na+/Proline-L Symporter, periplasmatic | Sodium [periplasm] + L-proline [periplasm] → Sodium [cytosol] + L-proline [cytosol] | several | - | - | -
RIBFLVtex: Riboflavin diffusion extracellular to periplasm | Riboflavin [extracellular space] ⇌ Riboflavin [periplasm] | several | - | - | -
RIBFLVt2rpp: riboflavin transport in via proton symport reversible, periplasmatic | H+ [periplasm] + Riboflavin [periplasm] ⇌ H+ [cytosol] + Riboflavin [cytosol] | several | - | - | -
SALCNtex: Salicin diffusion extracellular to periplasm | Salicin [extracellular space] ⇌ Salicin [periplasm] | several | - | - | -
SALCptspp: salicin transport via PEP:Pyr PTS, periplasmatic | Phosphoenolpyruvate [cytosol] + Salicin [periplasm] → Pyruvate [cytosol] + Salicin 6-phosphate [cytosol] | several | - | - | -
SBT_Dtex: D-glucitol diffusion extracellular to periplasm | D-glucitol [extracellular space] ⇌ D-glucitol [periplasm] | several | - | - | -
SBTptspp: D sorbitol transport via PEPPyr PTS, periplasmatic | Phosphoenolpyruvate [cytosol] + D-glucitol [periplasm] → Pyruvate [cytosol] + D-Sorbitol 6-phosphate [cytosol] | several | - | - | -
SER_Dtex: D-serine diffusion extracellular to periplasm | D-serine [extracellular space] ⇌ D-serine [periplasm] | several | - | - | -
DSERt2rpp: d_Serine transport via proton symport, periplasmatic | H+ [periplasm] + D-serine [periplasm] ⇌ H+ [cytosol] + D-serine [cytosol] | several | - | - | -
SER_Ltex: L-serine diffusion extracellular to periplasm | L-serine [extracellular space] ⇌ L-serine [periplasm] | several | - | - | -
SERt2rpp: L-serine reversible transport via proton symport, periplasmatic | H+ [periplasm] + L-serine [periplasm] ⇌ H+ [cytosol] + L-serine [cytosol] | several | - | - | -
SO4tex: sulfate diffusion extracellular to periplasm | sulfate [extracellular space] ⇌ sulfate [periplasm] | several | - | - | -
SO4t2pp: sulfate transport in via proton symport, periplasmatic | H+ [periplasm] + sulfate [periplasm] ⇌ H+ [cytosol] + sulfate [cytosol] | several | - | - | -
SULabcpp: sulfate transport via ABC system, periplasmatic | ATP [cytosol] + H2O [cytosol] + sulfate [periplasm] → ADP [cytosol] + H+ [cytosol] + phosphate [cytosol] + sulfate [cytosol] | several | 3.6.3.25 | - | -
SPMDtex: Spermidine diffusion extracellular to periplasm | Spermidine [extracellular space] ⇌ Spermidine [periplasm] | several | - | - | -
SPMDabcpp: spermidine transport via ABC system, periplasmatic | ATP [cytosol] + H2O [cytosol] + Spermidine [periplasm] → ADP [cytosol] + H+ [cytosol] + phosphate [cytosol] + Spermidine [cytosol] | several | 3.6.3.31 | - | -
SUCCtex: Succinate diffusion extracellular to periplasm | Succinate [extracellular space] ⇌ Succinate [periplasm] | several | - | - | -
SUCCt2_2pp: succinate transport via proton symport (2 H), periplasmatic | 2 H+ [periplasm] + Succinate [periplasm] → 2 H+ [cytosol] + Succinate [cytosol] | several | - | - | -
SUCCtpp: Succinate transport via diffusion, periplasmatic | Succinate [cytosol] ⇌ Succinate [periplasm] | several | - | - | -
SUCRtex: Sucrose diffusion extracellular to periplasm | Sucrose [extracellular space] ⇌ Sucrose [periplasm] | several | - | - | -
SUCptspp: sucrose transport via PEP:Pyr PTS, periplasmatic | Phosphoenolpyruvate [cytosol] + Sucrose [periplasm] → Pyruvate [cytosol] + Sucrose 6-phosphate [cytosol] | several | - | - | -
SULFACtex: sulfoacetate diffusion extracellular to periplasm | sulfoacetate [extracellular space] ⇌ sulfoacetate [periplasm] | several | - | - | -
SULFACabcpp: sulfoacetate transport via ABC system, periplasmatic | ATP [cytosol] + H2O [cytosol] + sulfoacetate [periplasm] → ADP [cytosol] + H+ [cytosol] + phosphate [cytosol] + sulfoacetate [cytosol] | several | - | - | -
TAURtex: Taurine diffusion extracellular to periplasm | Taurine [extracellular space] ⇌ Taurine [periplasm] | several | - | - | -
TAURabcpp: taurine transport via ABC system, periplasmatic | ATP [cytosol] + H2O [cytosol] + Taurine [periplasm] → ADP [cytosol] + H+ [cytosol] + phosphate [cytosol] + Taurine [cytosol] | several | 3.6.3.36 | - | -
THMtex: Thiamin diffusion extracellular to periplasm | Thiamin [extracellular space] ⇌ Thiamin [periplasm] | several | - | - | -
THMt3pp: Thiamine Transport in via Proton Antiport, periplasmatic | H+ [cytosol] + Thiamin [periplasm] ⇌ H+ [periplasm] + Thiamin [cytosol] | several | - | - | -
TREtex: Trehalose diffusion extracellular to periplasm | Trehalose [extracellular space] ⇌ Trehalose [periplasm] | several | - | - | -
TREptspp: trehalose transport via PEP:Pyr PTS, periplasmatic | Phosphoenolpyruvate [cytosol] + Trehalose [periplasm] → Pyruvate [cytosol] + alpha,alpha-Trehalose 6-phosphate [cytosol] | several | 2.7.1.69 | - | -
TRP_Ltex: L-tryptophan diffusion extracellular to periplasm | L-tryptophan [extracellular space] ⇌ L-tryptophan [periplasm] | several | - | - | -
TRPt2rpp: L-tryptophan reversible transport via proton symport, periplasmatic | H+ [periplasm] + L-tryptophan [periplasm] ⇌ H+ [cytosol] + L-tryptophan [cytosol] | several | - | - | -
TSULtex: thiosulfate(2-) diffusion extracellular to periplasm | thiosulfate(2-) [extracellular space] ⇌ thiosulfate(2-) [periplasm] | several | - | - | -
TSULabcpp: thiosulfate transport via ABC system, periplasmatic | ATP [cytosol] + H2O [cytosol] + thiosulfate(2-) [periplasm] → ADP [cytosol] + H+ [cytosol] + phosphate [cytosol] + thiosulfate(2-) [cytosol] | several | 3.6.3.25 | - | -
TTDCAtex: tetradecanoate (n-C14:0) diffusion extracellular to periplasm | tetradecanoate (n-C14:0) [extracellular space] ⇌ tetradecanoate (n-C14:0) [periplasm] | several | - | - | -
TTDCAt2pp: Tetradecanoate transport via proton symport, periplasmatic | H+ [periplasm] + tetradecanoate (n-C14:0) [periplasm] → H+ [cytosol] + tetradecanoate (n-C14:0) [cytosol] | several | - | - | -
TYR_Ltex: L-tyrosine diffusion extracellular to periplasm | L-tyrosine [extracellular space] ⇌ L-tyrosine [periplasm] | several | - | - | -
TYRt2rpp: L-tyrosine reversible transport via proton symport, periplasmatic | H+ [periplasm] + L-tyrosine [periplasm] ⇌ H+ [cytosol] + L-tyrosine [cytosol] | several | - | - | -
URAtex: uracil diffusion extracellular to periplasm | uracil [extracellular space] ⇌ uracil [periplasm] | several | - | - | -
URAt2pp: uracil transport in via proton symport, periplasmatic | H+ [periplasm] + uracil [periplasm] → H+ [cytosol] + uracil [cytosol] | several | - | - | -
VAL_Ltex: L-valine diffusion extracellular to periplasm | L-valine [extracellular space] ⇌ L-valine [periplasm] | several | - | - | -
VALt2rpp: L-valine reversible transport via proton symport, periplasmatic | H+ [periplasm] + L-valine [periplasm] ⇌ H+ [cytosol] + L-valine [cytosol] | several | - | - | -
XANtex: Xanthine diffusion extracellular to periplasm | Xanthine [extracellular space] ⇌ Xanthine [periplasm] | several | - | - | -
XANt2pp: xanthine transport in via proton symport, periplasmatic | H+ [periplasm] + Xanthine [periplasm] → H+ [cytosol] + Xanthine [cytosol] | several | - | - | -